NGO_557 (aimeepotter/Gc_GENRE_2022): Glycine and Serine Metabolism
Organism: an organism or community that the file does not name
7 reactions and 7 genes.
The model file names no subsystems; reactions are grouped by the subsystem or pathway that their identifiers have in BiGG, VMH, KEGG or MetaCyc, so a group may be only a fragment of its pathway.

1. D-serine dehydrogenase (DSERDHr)
   Nicotinamide-adenine-dinucleotide-phosphate + D-Serine ⇌ 2-Aminomalonate-semialdehyde + H + Nicotinamide-adenine-dinucleotide-phosphate--reduced  (cytosol)
   Genes: NGO1079

2. L-serine dehydrogenase (LSERDHr), EC 1.1.1.276
   Nicotinamide-adenine-dinucleotide-phosphate + L-Serine ⇌ 2-Aminomalonate-semialdehyde + H + Nicotinamide-adenine-dinucleotide-phosphate--reduced  (cytosol)
   Genes: NGO1079

3. Phosphoglycerate dehydrogenase (PGCD), EC 1.1.1.95
   3-Phospho-D-glycerate + Nicotinamide-adenine-dinucleotide → 3-Phosphohydroxypyruvate + H + Nicotinamide-adenine-dinucleotide--reduced  (cytosol)
   Genes: Orphan

4. Phosphoserine transaminase (PSERT), EC 2.6.1.52
   3-Phosphohydroxypyruvate + L-Glutamate → 2-Oxoglutarate + Phospho-L-serine  (cytosol)
   Genes: NGO1283

5. Phosphoserine phosphatase (L-serine) (PSP_L), EC 3.1.3.3
   H2O + Phospho-L-serine → Phosphate + L-Serine  (cytosol)
   Genes: NGO1468

6. Glycine hydroxymethyltransferase, reversible (GHMT2r), EC 2.1.2.1
   L-Serine + 5-6-7-8-Tetrahydrofolate ⇌ Glycine + H2O + 5-10-Methylenetetrahydrofolate  (cytosol)
   Genes: NGO0866

7. L-serine deaminase (SERD_L), EC 4.3.1.15, 4.3.1.17, 4.3.1.19
   L-Serine → Ammonium + Pyruvate  (cytosol)
   Genes: NGO1773 or NGO0444